Pentose phosphate pathway in Homo sapiens
Subsystem of blankName (saracardoso/Metabolic_Models), a genome-scale metabolic model of Homo sapiens. It holds 29 reactions and 29 genes.

1. MAR04351, EC 5.3.1.6
   ribose-5-phosphate <=> ribulose-5-phosphate  (endoplasmic reticulum)
   Genes: RPIA
   Evidence: PMID 14690456, 14988808, 15234337, 2843500
   KEGG R01056; MetaNetX MNXR104084, MNXR106809

2. MAR04354, EC 5.4.2.2, 5.4.2.7
   ribose-1-phosphate <=> ribose-5-phosphate  (cytosol)
   Genes: PGM1 or PGM2
   Evidence: PMID 14953458, 3023765, 5769188, 8050998
   KEGG R01057; MetaNetX MNXR103115, MNXR106810

3. MAR04052, EC 2.7.6.1
   ATP + ribose-5-phosphate => AMP + H+ + PRPP  (cytosol)
   Genes: PRPS2 or PRPS1 or PRPS1L1
   Evidence: PMID 11101685, 7572345
   KEGG R01049; MetaNetX MNXR103215, MNXR106802

4. MAR04350, EC 2.7.1.15
   ADP + H+ + ribose-5-phosphate <=> ATP + ribose  (cytosol)
   Genes: BABAM2 or RBKS
   Evidence: PMID 13295274, 17618002
   KEGG R01051; MetaNetX MNXR103431, MNXR106804

5. MAR04841, EC 1.2.1.5
   H+ + NADH + ribose <=> NAD+ + ribitol  (cytosol)
   Genes: ALDH3B1 or ALDH3A1 or ALDH3B2 or ALDH1A3
   Evidence: PMID 15234337
   MetaNetX MNXR105388

6. MAR04352, EC 5.3.1.6
   ribose-5-phosphate <=> ribulose-5-phosphate  (cytosol)
   Genes: RPIA
   Evidence: PMID 14690456, 14988808, 15234337, 2843500
   KEGG R01056; MetaNetX MNXR104084, MNXR106809

7. Ribulose 5-Phosphate 3-Epimerase, EC 5.1.3.1
   2 ribulose-5-phosphate <=> 2 D-xylulose-5-phosphate  (cytosol)
   Genes: RPE
   Evidence: PMID 4382012, 13575411

8. MAR04404, EC 2.2.1.1
   D-xylulose-5-phosphate + erythrose-4-phosphate => fructose-6-phosphate + GAP  (cytosol)
   Genes: TKTL1 or TKTL2 or TKT
   Evidence: PMID 234468, 2495942, 2843500, 3089282, 5141430, 7115375, 7154948, 9924800
   KEGG R01067; MetaNetX MNXR104869, MNXR106812 Closed in the default model.

9. MAR04565, EC 2.2.1.2
   GAP + sedoheptulose-7-phosphate <=> erythrose-4-phosphate + fructose-6-phosphate  (cytosol)
   Genes: TALDO1
   Evidence: PMID 8549825
   KEGG R08575; MetaNetX MNXR104715

10. MAR04398, EC 4.1.2.4
   2-deoxy-D-ribose-5-phosphate <=> acetaldehyde + GAP  (cytosol)
   Genes: DERA
   Evidence: PMID 4989681, 9226884
   KEGG R01066; MetaNetX MNXR97787

11. MAR04477, EC 5.1.3.1
   D-xylulose-5-phosphate => ribulose-5-phosphate  (cytosol)
   Genes: RPE or RPEL1
   Evidence: PMID 15234337, 234468, 2843500
   KEGG R01529; MetaNetX MNXR104083 Closed in the default model.

12. MAR04501, EC 2.2.1.1
   D-xylulose-5-phosphate + ribose-5-phosphate => GAP + sedoheptulose-7-phosphate  (cytosol)
   Genes: TKTL1 or TKTL2 or TKT
   Evidence: PMID 13385248, 2495942
   KEGG R01641; MetaNetX MNXR104868, MNXR107105 Closed in the default model.

13. MAR04567, EC 2.7.1.11
   ADP + H+ + sedoheptulose-1,7-bisphosphate <=> ATP + sedoheptulose-7-phosphate  (cytosol)
   Genes: PFKP or PFKL or PFKM
   Evidence: PMID 4084320, 4272358
   KEGG R01843; MetaNetX MNXR102510, MNXR105338

14. MAR04568, EC 2.7.1.11
   H+ + sedoheptulose-1,7-bisphosphate + UDP <=> sedoheptulose-7-phosphate + UTP  (cytosol)
   Genes: PFKP or PFKL or PFKM
   Evidence: PMID 11945275
   MetaNetX MNXR105339

15. MAR04710, EC 5.4.2.7
   2-deoxy-D-ribose-1-phosphate <=> 2-deoxy-D-ribose-5-phosphate  (cytosol)
   Genes: PGM2 or ST20
   Evidence: PMID 3023765
   KEGG R02749; MetaNetX MNXR103116

16. MAR08074, EC 2.7.1.15
   ATP + deoxyribose => 2-deoxy-D-ribose-5-phosphate + ADP + H+  (cytosol)
   Genes: BABAM2 or RBKS
   KEGG R02750; MetaNetX MNXR97787

17. L-Arabinitol 4-Dehydrogenase, EC 3.1.1.4
   NAD+ + D-Arabitol <=> H+ + L-xylulose + NADH  (cytosol)
   Evidence: PMID 16435225

18. Hydrolysis of Glycylphenylalanine
   H2O + Glycyl-Phenylalanine => glycine + phenylalanine  (cytosol)
   MetaNetX MNXR100357 Closed in the default model.

19. MAR04304, EC 1.1.1.49
   glucose-6-phosphate + NADP+ => glucono-1,5-lactone-6-phosphate + H+ + NADPH  (endoplasmic reticulum)
   Genes: G6PD
   Evidence: PMID 15774558, 16756494, 2753047, 4169027
   KEGG R00835; MetaNetX MNXR99907

20. MAR04623, EC 3.1.1.31
   glucono-1,5-lactone-6-phosphate + H2O => 6-phospho-D-gluconate + H+  (endoplasmic reticulum)
   Genes: H6PD or PGLS
   Evidence: PMID 3858849, 3932573, 6852020, 971315
   KEGG R02035; MetaNetX MNXR102539

21. MAR04473, EC 1.1.1.44
   6-phospho-D-gluconate + NADP+ => CO2 + NADPH + ribulose-5-phosphate  (endoplasmic reticulum)
   Genes: PGD
   Evidence: PMID 12398160, 1504088, 15558954, 16756494, 2753047, 3943305, 6212636, 7194116, 7225115, 7623792
   Rhea 10117, 10116; KEGG R01528; MetaNetX MNXR100389

22. MAR08653, EC 3.1.1.31
   glucono-1,5-lactone-6-phosphate + H+ + NADH <=> glucose-6-phosphate + NAD+  (endoplasmic reticulum)
   Genes: H6PD or PGLS
   KEGG R10520; MetaNetX MNXR99907

23. MAR04306, EC 1.1.1.49
   glucono-1,5-lactone-6-phosphate + H+ + NADPH <=> glucose-6-phosphate + NADP+  (cytosol)
   Genes: G6PD
   Evidence: PMID 15774558, 16756494, 2753047, 4169027
   KEGG R00835; MetaNetX MNXR99907

24. Glucose 6-Phosphate Dehydrogenase
   3 glucose-6-phosphate + 3 NADP+ => 3 glucono-1,5-lactone-6-phosphate + 3 H+ + 3 NADPH  (cytosol)
   Genes: G6PD
   Evidence: PMID 4382012, 13575411

25. MAR04625, EC 3.1.1.31
   glucono-1,5-lactone-6-phosphate + H2O => 6-phospho-D-gluconate + H+  (cytosol)
   Genes: H6PD or PGLS
   Evidence: PMID 3858849, 3932573, 6852020, 971315
   KEGG R02035; MetaNetX MNXR102539

26. MAR04474, EC 1.1.1.44
   6-phospho-D-gluconate + NADP+ => CO2 + NADPH + ribulose-5-phosphate  (cytosol)
   Genes: PGD
   Evidence: PMID 12398160, 1504088, 15558954, 16756494, 2753047, 3943305, 6212636, 7194116, 7225115, 7623792
   Rhea 10117, 10116; KEGG R01528; MetaNetX MNXR100389

27. MAR04476, EC 2.3.1.57
   6-phospho-D-gluconate + ADP + H+ <=> ATP + D-gluconic acid  (cytosol)
   Genes: SAT1 or SAT2
   Evidence: PMID 10978316
   KEGG R01737; MetaNetX MNXR100390

28. Phosphogluconate Dehydrogenase, EC 1.1.1.44
   3 6-phospho-D-gluconate + 3 NADP+ => 3 CO2 + 3 NADPH + 3 ribulose-5-phosphate  (cytosol)
   Genes: PGD
   Evidence: PMID 4382012, 13575411

29. 6-Phosphogluconolactonase, EC 3.1.1.31
   3 glucono-1,5-lactone-6-phosphate + 3 H2O => 3 6-phospho-D-gluconate + 3 H+  (cytosol)
   Genes: PGLS
   Evidence: PMID 4382012, 13575411